Nitrogen cycle - Salmonella enterica subsp. enterica serovar Agona SL483
KEGG pathway sea01310
Organism: Salmonella enterica subsp. enterica serovar Agona SL483 (Prokaryotes > Bacteria > Enterobacteria > Salmonella)
Genes are placed on KEGG's reference pathway by orthology. The organism may not use every step.
Class: Pathway map

[Dissimilatory nitrate reduction, nitrate => ammonia (module M00530, complete in this genome)]
Step 1: Nitrate => Nitrite. Nitrite + Acceptor + H2O <=> Nitrate + Reduced acceptor (R00798, EC 1.7.99.-). Catalysed by nitrate reductase / nitrite oxidoreductase, alpha subunit: narG (SeAg_B1376), SeAg_B1584; nitrate reductase / nitrite oxidoreductase, beta subunit: narH (SeAg_B1377), narY (SeAg_B1583); nitrate reductase gamma subunit: narI (SeAg_B1379), narV (SeAg_B1581); nitrate reductase (cytochrome): napA (SeAg_B2394); nitrate reductase (cytochrome), electron transfer subunit: napB (SeAg_B2391). Alternatively: Nitrate + Hydroquinone <=> Nitrite + Quinone + H2O (R09497, EC 1.7.5.1). Catalysed by nitrate reductase / nitrite oxidoreductase, alpha subunit: narG, SeAg_B1584; nitrate reductase / nitrite oxidoreductase, beta subunit: narH, narY; nitrate reductase gamma subunit: narI, narV. Alternatively: 2 Ferrocytochrome + Nitrate <=> 2 Ferricytochrome + Nitrite + H2O (R03071, EC 1.9.6.1). Catalysed by nitrate reductase (cytochrome): napA.
Step 2: Nitrite => Ammonia. Ammonia + 3 NAD+ + 2 H2O <=> Nitrite + 3 NADH + 3 H+ (R00787, EC 1.7.1.15). Catalysed by nitrite reductase (NADH) large subunit: nirB (SeAg_B3671); nitrite reductase (NADH) small subunit: nirD (SeAg_B3673). Alternatively: Ammonia + 2 H2O + 6 Ferricytochrome c <=> Nitrite + 6 Ferrocytochrome c + 6 H+ (R05712, EC 1.7.2.2). Catalysed by nitrite reductase (cytochrome c-552): nrfA (SeAg_B4536).

[Modules complete in this genome]
* Dissimilatory nitrate reduction, nitrate => ammonia (M00530)
